Path2Models BMID000000141388: Streptomycin biosynthesis
Organism: Achromobacter xylosoxidans (strain A8)
7 reactions and 15 genes.
The model assigns no subsystems; reactions are grouped by the KEGG pathway of their KEGG reaction, so a group may be only a fragment of its pathway. Arrows are two-way because the pipeline did not curate directions.

- H(+) + dTDP-4-dehydro-6-deoxy-L-mannose(2-) + NADPH <=> NADP(+) + dTDP-6-deoxy-beta-L-mannose in the intracellular. dTDP-6-deoxy-L-talose:NADP+ 4-oxidoreductase (EC 1.1.1.133, 1.1.1.134), encoded by AXYL_06261 or MetaCyc_GJUB_6261_MONOMER.
- dTDP-4-dehydro-6-deoxy-L-mannose(2-) <=> dTDP-4-dehydro-6-deoxy-alpha-D-glucose in the intracellular. dTDP-4-dehydro-6-deoxy-D-glucose 3,5-epimerase (EC 5.1.3.13), encoded by AXYL_06262 or MetaCyc_GJUB_6262_MONOMER.
- H2O + dTDP-4-dehydro-6-deoxy-alpha-D-glucose <=> dTDP-alpha-D-glucose in the intracellular. dTDPglucose 4,6-hydro-lyase (EC 4.2.1.46), encoded by AXYL_06302 or MetaCyc_GJUB_6302_MONOMER.
- H(+) + diphosphate(3-) + dTDP-alpha-D-glucose <=> H(+) + dTTP(3-) + alpha-D-glucose 1-phosphate(2-) in the intracellular. dTTP:alpha-D-glucose-1-phosphate thymidylyltransferase (EC 2.7.7.24, 2.7.7.33), encoded by AXYL_06306 or MetaCyc_GJUB_6306_MONOMER.
- beta-D-glucose 6-phosphate(2-) <=> alpha-D-glucose 1-phosphate(2-) in the intracellular. alpha-D-Glucose 1-phosphate 1,6-phosphomutase (EC 5.4.2.2, 5.4.2.5), encoded by AXYL_05607.
- beta-D-glucose 6-phosphate(2-) <=> 1D-myo-inositol 3-phosphate(2-) in the intracellular. 1D-myo-inositol-3-phosphate lyase (isomerizing) (EC 5.5.1.4), no gene assigned.
- H2O + 1D-myo-inositol 3-phosphate(2-) <=> myo-inositol + phosphate in the intracellular. 1D-myo-Inositol 3-phosphate phosphohydrolase (EC 3.1.3.25), encoded by AXYL_00814 or AXYL_04556 or MetaCyc_GJUB_4471_MONOMER or MetaCyc_GJUB_814_MONOMER or MetaCyc_GJUB_4556_MONOMER or MetaCyc_GJUB_6485_MONOMER.